Nitrogen metabolism in an organism or community that the file does not name
Subsystem of 384a_03182016 (cdanielmachado/kefir_paper), a genome-scale metabolic model of an organism or community that the file does not name. It holds 4 reactions and 2 genes.
The model file names no subsystems; reactions are grouped by the subsystem or pathway that their identifiers have in BiGG, VMH, KEGG or MetaCyc, so a group may be only a fragment of its pathway.

- Agmatine + H2O → N-Carbamoylputrescine + Ammonium in the cytosol. Agmatine deaminase (EC 3.5.3.12), encoded by PROKKA_01654.
- N-Carbamoylputrescine + 2 H2O + H+ → Bicarbonate + Ammonium + Putrescine in the cytosol. N-carbamoylputrescine amidohydrolase, no gene assigned.
- CO2 + H2O ⇌ Carbonic acid in the cytosol. Carboxylic acid dissociation, encoded by PROKKA_01383.
- 2 H+ [periplasm] + Nitrite [periplasm] + 3 Ubiquinol-8 [cytosol] → 2 H2O [periplasm] + Ammonium [periplasm] + 3 Ubiquinone-8 [cytosol]. Nitrite Reductase (Ubiquinole-8, periplasm), no gene assigned.